Path2Models BMID000000142708: Butirosin and neomycin biosynthesis
Organism: Oligotropha carboxidovorans (strain ATCC 49405 / DSM 1227 / OM5)
1 reaction and 1 gene.
The model assigns no subsystems; reactions are grouped by the KEGG pathway of their KEGG reaction, so a group may be only a fragment of its pathway. Arrows are two-way because the pipeline did not curate directions.

reaction | equation | compartment | EC | gene rule | PMID
MNXR2720_i: ATP:D-glucose 6-phosphotransferase | H(+) + beta-D-glucose 6-phosphate(2-) + ADP <=> ATP + D-glucopyranose | intracellular | 2.7.1.1, 2.7.1.2 | OCA5_c26230 | -